Styrene degradation in Prevotella sp. CAG:1185 (metagenomic species pangenome msp_0789)
Subsystem of Gut microbiome atlas model msp_0789, a genome-scale metabolic model of Prevotella sp. CAG:1185 (metagenomic species pangenome msp_0789). It holds 3 reactions.
The model file names no subsystems; reactions are grouped by the subsystem or pathway that their identifiers have in BiGG, VMH, KEGG or MetaCyc, so a group may be only a fragment of its pathway.

- H2O + 2-Hydroxy-6-oxoocta-2,4,7-trienoate → H+ + Acrylate + Oxopent-4-enoate in the cytosol. 2-Hydroxy-6-oxoocta-2,4,7-trienoate formylhydrolase (EC 3.7.1.9), no gene assigned.
- H2O + Acrylamide → NH3 + Acrylate in the cytosol. AMID5 (EC 3.5.1.4), no gene assigned.
- NH3 + PACT → 2 H2O + H+ + Benzyl cyanide in the cytosol. phenylacetonitrile aminohydrolase (EC 3.5.5.1), no gene assigned.